One subsystem of Enterobacter_aerogenes (ChildrenGutMicrobialGEMs), a genome-scale metabolic model of Klebsiella aerogenes: 3 reactions and 6 genes.

1. D-Fructose-1,6-bisphosphate D-glyceraldehyde-3-phosphate-lyase, EC 4.1.2.13
   D-fructose-1,6-bisphosphate <-> Glycerone-phosphate + Glyceraldehyde3-phosphate  (cytosol)
   Genes: ((kb|g.55.peg.4278)) or ((kb|g.55.peg.4353))

2. ATP:D-fructose-6-phosphate 1-phosphotransferase, EC 2.7.1.11
   ATP + D-fructose-6-phosphate <-> ADP + D-fructose-1,6-bisphosphate  (cytosol)
   Genes: ((kb|g.55.peg.731)) or ((kb|g.55.peg.2965))

3. D-Fructose-1,6-bisphosphate 1-phosphohydrolase, EC 3.1.3.11
   H2O + D-fructose-1,6-bisphosphate -> H+ + Phosphate + D-fructose-6-phosphate  (cytosol)
   Genes: ((kb|g.55.peg.1069)) or ((kb|g.55.peg.758))

Genes: kb|g.55.peg.4278, kb|g.55.peg.4353, kb|g.55.peg.731, kb|g.55.peg.2965, kb|g.55.peg.1069, kb|g.55.peg.758

Subsystem: Methane metabolism